filtered-Reactions.tbl (DriesClose/Validation-PaRMMoSaHN): UMP biosynthesis I
Organism: an organism or community that the file does not name
8 reactions and 6 genes.

1. hydrogen-carbonate:L-glutamine amido-ligase (ADP-forming, carbamate-phosphorylating) (rxn00414_c0), EC 6.3.5.5, 2.7.2.9
   H2O + 2 ATP + L-Glutamine + H2CO3 → Phosphate + 2 H+ + 2 ADP + L-Glutamate + Carbamoylphosphate  (cytosol)
   Genes: KDHFCO_04675 and KDHFCO_05715

2. Carbamoyl-phosphate:L-aspartate carbamoyltransferase (rxn01018_c0), EC 2.1.3.2
   Carbamoylphosphate + L-Aspartate ⇌ Phosphate + H+ + N-Carbamoyl-L-aspartate  (cytosol)

3. (S)-Dihydroorotate amidohydrolase (rxn01465_c0), EC 3.5.2.3
   H2O + S-Dihydroorotate ⇌ H+ + N-Carbamoyl-L-aspartate  (cytosol)
   Genes: KDHFCO_07845

4. rxn07456 (rxn07456_c0), EC 6.3.5.5, 2.7.2.9
   2 ATP + NH3 + H2CO3 → Phosphate + 2 H+ + 2 ADP + Carbamoylphosphate  (cytosol)
   Genes: KDHFCO_04675 and KDHFCO_05715

5. (S)-dihydroorotate:quinone oxidoreductase (rxn08335_c0), EC 1.3.98.1, 1.3.3.1
   S-Dihydroorotate + Ubiquinone-8 → Orotate + Ubiquinol-8  (cytosol)
   Genes: KDHFCO_04975

6. Orotidine-5'-phosphate:diphosphate phospho-alpha-D-ribosyl-transferase (rxn01362_c0), EC 2.4.2.10
   PRPP + Orotate → PPi + H+ + Orotidylic acid  (cytosol)
   Genes: KDHFCO_07850

7. orotidine-5'-phosphate carboxy-lyase (UMP-forming) (rxn00710_c0), EC 4.1.1.23
   H+ + Orotidylic acid → CO2 + UMP  (cytosol)
   Genes: KDHFCO_05805

8. 5-fluorouridine monophosphate:diphosphate phospho-alpha-D-ribosyl-transferase (rxn11759_c0), EC 2.4.2.10
   PRPP + 5-FU → PPi + 5-Fluorouridine monophosphate  (cytosol)
   Genes: KDHFCO_07850